O-glycan degradation in Escherichia coli DEC10D
Subsystem of AGORA2 Escherichia coli DEC10D, a genome-scale metabolic model of Escherichia coli DEC10D, version 2.01. It holds 4 reactions and 2 genes.

reaction | equation | compartment | EC | gene rule | PMID
GD1b synthase | CMP-N-acetyl-beta-neuraminate(2-) + ganglioside GM1 <-> CMP + GD1b + proton | cytosol | - | WP_000347235.1 or BE96_RS02345 | -
GD2 synthase | N-Acetyl-D-galactosaminyl-1,4-beta-N-acetylneuraminyl-2,3-alpha-D- galactosyl-1,4-beta-D-glucosylceramide + CMP-N-acetyl-beta-neuraminate(2-) <-> CMP + GD2 + proton | cytosol | - | WP_000347235.1 or BE96_RS02345 | -
GQ1 synthase | CMP-N-acetyl-beta-neuraminate(2-) + GT1a <-> CMP + GQ1 + proton | cytosol | - | WP_000347235.1 or BE96_RS02345 | -
GT1b synthase | CMP-N-acetyl-beta-neuraminate(2-) + N-acetylneuraminosyl-D-galactosyl-N-acetyl-D-galactosaminyl-(N-acetylneuraminosyl)-D-galactosyl-D-glucosylceramide dianion <-> CMP + GT1b + proton | cytosol | - | WP_000347235.1 or BE96_RS02345 | -